# Metabolic pathways - Lysobacter enzymogenes M497-1 (part 5 of 8)
KEGG pathway lem01100
Organism: Lysobacter enzymogenes M497-1 (Prokaryotes > Bacteria > other Gammaproteobacteria > Lysobacter)
Projected from a reference pathway through KEGG orthologs, so not all of it need apply to this organism.

Thiamine biosynthesis, prokaryotes, AIR (+ DXP/glycine) => TMP/TPP (module M00895, partly present):
(8) 4-Amino-5-hydroxymethyl-2-methylpyrimidine diphosphate + 2-(2-Carboxy-4-methylthiazol-5-yl)ethyl phosphate <=> Thiamin monophosphate. 4-Amino-5-hydroxymethyl-2-methylpyrimidine diphosphate + 2-(2-Carboxy-4-methylthiazol-5-yl)ethyl phosphate <=> Thiamin monophosphate + Diphosphate + CO2 (R10712, EC 2.5.1.3). Catalysed by thiamine-phosphate pyrophosphorylase: thiE (LEN_4082).
(9) Thiamin monophosphate <=> Thiamin diphosphate. ATP + Thiamin monophosphate <=> ADP + Thiamin diphosphate (R00617, EC 2.7.4.16). Catalysed by thiamine-monophosphate kinase: thiL (LEN_1044).

Tyrosine degradation, tyrosine => homogentisate (module M00044, partly present):
(1) L-Tyrosine <=> 3-(4-Hydroxyphenyl)pyruvate. L-Tyrosine + 2-Oxoglutarate <=> 3-(4-Hydroxyphenyl)pyruvate + L-Glutamate (R00734, EC 2.6.1.1, 2.6.1.9). Catalysed by aspartate aminotransferase: aspC (LEN_1390); histidinol-phosphate aminotransferase: LEN_2048, LEN_3090.
(2) 3-(4-Hydroxyphenyl)pyruvate <=> Homogentisate. 3-(4-Hydroxyphenyl)pyruvate + Oxygen <=> Homogentisate + CO2 (R02521, EC 1.13.11.27). Catalysed by 4-hydroxyphenylpyruvate dioxygenase: hpd (LEN_0910).
(3) Homogentisate <=> 4-Maleylacetoacetate. Homogentisate + Oxygen <=> 4-Maleylacetoacetate (R02519, EC 1.13.11.5). Catalysed by homogentisate 1,2-dioxygenase: hmgA (LEN_0912).
(4) 4-Maleylacetoacetate <=> 4-Fumarylacetoacetate (R03181, EC 5.2.1.2). Catalysed by maleylacetoacetate isomerase: LEN_0947.
(5) 4-Fumarylacetoacetate <=> Acetoacetate + Fumarate. Acetoacetate + Fumarate <=> 4-Fumarylacetoacetate + H2O (R01364, EC 3.7.1.2). Catalysed by fumarylacetoacetate (FAA) hydrolase: LEN_0946.

Pyridoxal phosphate biosynthesis, erythrose-4P => pyridoxal-P (module M00124, partly present):
(1) D-Erythrose 4-phosphate <=> 4-Phospho-D-erythronate. Reaction R01825. No gene is listed for this step.
(2) 4-Phospho-D-erythronate <=> 2-Oxo-3-hydroxy-4-phosphobutanoate. Reaction R04210. No gene is listed for this step.
(3) 2-Oxo-3-hydroxy-4-phosphobutanoate <=> O-Phospho-4-hydroxy-L-threonine. O-Phospho-4-hydroxy-L-threonine + 2-Oxoglutarate <=> 2-Oxo-3-hydroxy-4-phosphobutanoate + L-Glutamate (R05085, EC 2.6.1.52). Catalysed by phosphoserine aminotransferase: LEN_2046.
(4) O-Phospho-4-hydroxy-L-threonine <=> 2-Amino-3-oxo-4-phosphonooxybutyrate. O-Phospho-4-hydroxy-L-threonine + NAD+ <=> 2-Amino-3-oxo-4-phosphonooxybutyrate + NADH + H+ (R05681, EC 1.1.1.262). Catalysed by 4-hydroxythreonine-4-phosphate dehydrogenase: LEN_1245.
(5) 2-Amino-3-oxo-4-phosphonooxybutyrate <=> 3-Amino-2-oxopropyl phosphate. 2-Amino-3-oxo-4-phosphonooxybutyrate <=> 3-Amino-2-oxopropyl phosphate + CO2 (R07406, EC 1.1.1.262). Catalysed by 4-hydroxythreonine-4-phosphate dehydrogenase: LEN_1245.
(6) 3-Amino-2-oxopropyl phosphate <=> Pyridoxine phosphate. 3-Amino-2-oxopropyl phosphate + 1-Deoxy-D-xylulose 5-phosphate <=> Pyridoxine phosphate + Orthophosphate + 2 H2O (R05838, EC 2.6.99.2). Catalysed by pyridoxine 5-phosphate synthase: LEN_0014.
(7) Pyridoxine phosphate <=> Pyridoxal phosphate. Pyridoxine phosphate + Oxygen <=> Hydrogen peroxide + Pyridoxal phosphate (R00278, EC 1.4.3.5). Catalysed by pyridoxamine 5'-phosphate oxidase: pdxH (LEN_3758).

Pantothenate biosynthesis, valine/L-aspartate => pantothenate (module M00119, partly present):
(1) L-Valine <=> 3-Methyl-2-oxobutanoic acid. Reaction R01214 (LEN_3886, ilvE), as in step 5 of module M00019.
(2) 3-Methyl-2-oxobutanoic acid <=> 2-Dehydropantoate. 5,10-Methylenetetrahydrofolate + 3-Methyl-2-oxobutanoic acid + H2O <=> Tetrahydrofolate + 2-Dehydropantoate (R01226, EC 2.1.2.11). Catalysed by 3-methyl-2-oxobutanoate hydroxymethyltransferase: panB (LEN_1882).
(3) 2-Dehydropantoate <=> (R)-Pantoate. Reaction R02472. No gene is listed for this step.
(4) New starting compound: L-Aspartate <=> beta-Alanine. L-Aspartate <=> beta-Alanine + CO2 (R00489, EC 4.1.1.11). Catalysed by aspartate 1-decarboxylase: panD (LEN_1884).
(5) (R)-Pantoate + beta-Alanine <=> Pantothenate. ATP + (R)-Pantoate + beta-Alanine <=> AMP + Diphosphate + Pantothenate (R02473, EC 6.3.2.1). Catalysed by pantoate--beta-alanine ligase: panC (LEN_1883).

Adenine ribonucleotide degradation, AMP => Urate (module M00958, partly present):
(1) AMP <=> IMP. Reaction R00181. No gene is listed for this step.
(2) IMP <=> Inosine. IMP + H2O <=> Inosine + Orthophosphate (R01126, EC 3.1.3.5). Catalysed by 5'-nucleotidase: LEN_2344; 5'/3'-nucleotidase: surE (LEN_3466).
(3) From the substrate of step 1: AMP <=> Adenosine. AMP + H2O <=> Adenosine + Orthophosphate (R00183, EC 3.1.3.5). Catalysed by 5'-nucleotidase: LEN_2344; 5'/3'-nucleotidase: surE.
(4) Adenosine <=> Inosine. Adenosine + H2O <=> Inosine + Ammonia (R01560, EC 3.5.4.4). Catalysed by adenosine deaminase: add (LEN_0197); purine-nucleoside/S-methyl-5'-thioadenosine phosphorylase / adenosine deaminase: LEN_1099.
(5) Inosine <=> Hypoxanthine. Inosine + Orthophosphate <=> Hypoxanthine + alpha-D-Ribose 1-phosphate (R01863, EC 2.4.2.1). Catalysed by purine-nucleoside/S-methyl-5'-thioadenosine phosphorylase / adenosine deaminase: LEN_1099.
(6) Hypoxanthine <=> Xanthine. Reaction R01768 or R01769. No gene is listed for this step.
(7) Xanthine <=> Urate. Reaction R02103 or R02107. No gene is listed for this step.

Phenylalanine biosynthesis, chorismate => phenylpyruvate => phenylalanine (module M00024, partly present):
(1) Chorismate <=> Prephenate (R01715, EC 5.4.99.5). Catalysed by chorismate mutase: LEN_2130; chorismate mutase / prephenate dehydratase: pheA (LEN_2047).
(2) Prephenate <=> Phenylpyruvate. Prephenate <=> Phenylpyruvate + H2O + CO2 (R01373, EC 4.2.1.51). Catalysed by chorismate mutase / prephenate dehydratase: pheA.
(3) Phenylpyruvate <=> L-Phenylalanine. L-Phenylalanine + 2-Oxoglutarate <=> Phenylpyruvate + L-Glutamate (R00694, EC 2.6.1.1, 2.6.1.9). Catalysed by aspartate aminotransferase: aspC; histidinol-phosphate aminotransferase: LEN_2048, LEN_3090.

C1-unit interconversion, prokaryotes (module M00140, partly present):
(1) Tetrahydrofolate <=> 5,10-Methylenetetrahydrofolate. 5,10-Methylenetetrahydrofolate + Glycine + H2O <=> Tetrahydrofolate + L-Serine (R00945, EC 2.1.2.1). Catalysed by glycine hydroxymethyltransferase: glyA (LEN_1030).
(2) 5,10-Methylenetetrahydrofolate <=> 5,10-Methenyltetrahydrofolate. 5,10-Methylenetetrahydrofolate + NADP+ <=> 5,10-Methenyltetrahydrofolate + NADPH (R01220, EC 1.5.1.5). Catalysed by methylenetetrahydrofolate dehydrogenase (NADP+) / methenyltetrahydrofolate cyclohydrolase: folD (LEN_2135).
(3) 5,10-Methenyltetrahydrofolate <=> 10-Formyltetrahydrofolate. 5,10-Methenyltetrahydrofolate + H2O <=> 10-Formyltetrahydrofolate + H+ (R01655, EC 3.5.4.9). Catalysed by methylenetetrahydrofolate dehydrogenase (NADP+) / methenyltetrahydrofolate cyclohydrolase: folD.
(4) 10-Formyltetrahydrofolate <=> Tetrahydrofolate. Reaction R00943. No gene is listed for this step.

Isoleucine biosynthesis, pyruvate => 2-oxobutanoate (module M00535, partly present):
(1) Pyruvate <=> (R)-2-Methylmalate. Reaction R07399. No gene is listed for this step.
(2) (R)-2-Methylmalate <=> 2-Methylmaleate. (R)-2-Methylmalate <=> 2-Methylmaleate + H2O (R03896, EC 4.2.1.35). Catalysed by 3-isopropylmalate/(R)-2-methylmalate dehydratase large subunit: leuC; 3-isopropylmalate/(R)-2-methylmalate dehydratase small subunit: leuD.
(3) 2-Methylmaleate <=> D-erythro-3-Methylmalate. 2-Methylmaleate + H2O <=> D-erythro-3-Methylmalate (R03898, EC 4.2.1.35). Catalysed by 3-isopropylmalate/(R)-2-methylmalate dehydratase large subunit: leuC; 3-isopropylmalate/(R)-2-methylmalate dehydratase small subunit: leuD.
(4) D-erythro-3-Methylmalate <=> 2-Oxobutanoate. 2-Oxobutanoate + CO2 + NADH + H+ <=> D-erythro-3-Methylmalate + NAD+ (R00994, EC 1.1.1.85). Catalysed by 3-isopropylmalate dehydrogenase: LEN_4131.

Guanine ribonucleotide degradation, GMP => Urate (module M00959, partly present):
(1) GMP <=> Guanosine. GMP + H2O <=> Guanosine + Orthophosphate (R01227, EC 3.1.3.5). Catalysed by 5'-nucleotidase: LEN_2344; 5'/3'-nucleotidase: surE.
(2) Guanosine <=> Guanine. Guanosine + Orthophosphate <=> Guanine + alpha-D-Ribose 1-phosphate (R02147, EC 2.4.2.1). Catalysed by purine-nucleoside/S-methyl-5'-thioadenosine phosphorylase / adenosine deaminase: LEN_1099.
(3) Guanine <=> Xanthine. Guanine + H2O <=> Xanthine + Ammonia (R01676, EC 3.5.4.3). Catalysed by guanine deaminase: LEN_3154.
(4) Xanthine <=> Urate. Reaction R02103 or R02107. No gene is listed for this step.

Thiamine salvage pathway, HMP/HET => TMP (module M00899, partly present):
(1) 5-(2-Hydroxyethyl)-4-methylthiazole <=> 4-Methyl-5-(2-phosphooxyethyl)thiazole. Reaction R04448. No gene is listed for this step.
(2) New starting compound: 4-Amino-5-hydroxymethyl-2-methylpyrimidine <=> 4-Amino-2-methyl-5-(phosphooxymethyl)pyrimidine. ATP + 4-Amino-5-hydroxymethyl-2-methylpyrimidine <=> ADP + 4-Amino-2-methyl-5-(phosphooxymethyl)pyrimidine (R03471, EC 2.7.1.49). Catalysed by hydroxymethylpyrimidine/phosphomethylpyrimidine kinase: thiD.
(3) 4-Amino-2-methyl-5-(phosphooxymethyl)pyrimidine <=> 4-Amino-5-hydroxymethyl-2-methylpyrimidine diphosphate. Reaction R04509 (thiD), as in step 7 of module M00895.
(4) 4-Amino-5-hydroxymethyl-2-methylpyrimidine diphosphate + 4-Methyl-5-(2-phosphooxyethyl)thiazole <=> Thiamin monophosphate. 4-Amino-5-hydroxymethyl-2-methylpyrimidine diphosphate + 4-Methyl-5-(2-phosphooxyethyl)thiazole <=> Diphosphate + Thiamin monophosphate (R03223, EC 2.5.1.3). Catalysed by thiamine-phosphate pyrophosphorylase: thiE.

Serine biosynthesis, glycerate-3P => serine (module M00020, partly present):
(1) 3-Phospho-D-glycerate <=> 3-Phosphonooxypyruvate. 3-Phospho-D-glycerate + NAD+ <=> 3-Phosphonooxypyruvate + NADH + H+ (R01513, EC 1.1.1.95). Catalysed by D-3-phosphoglycerate dehydrogenase / 2-oxoglutarate reductase: serA (LEN_3611).
(2) 3-Phosphonooxypyruvate <=> O-Phospho-L-serine. O-Phospho-L-serine + 2-Oxoglutarate <=> 3-Phosphonooxypyruvate + L-Glutamate (R04173, EC 2.6.1.52). Catalysed by phosphoserine aminotransferase: LEN_2046.
(3) O-Phospho-L-serine <=> L-Serine. Reaction R00582. No gene is listed for this step.

C10-C20 isoprenoid biosynthesis, bacteria (module M00364, partly present):
(1) Dimethylallyl diphosphate + Isopentenyl diphosphate <=> Geranyl diphosphate. Dimethylallyl diphosphate + Isopentenyl diphosphate <=> Diphosphate + Geranyl diphosphate (R01658, EC 2.5.1.1). Catalysed by farnesyl diphosphate synthase: hopB (LEN_1720).
(2) Geranyl diphosphate + Isopentenyl diphosphate <=> trans,trans-Farnesyl diphosphate. Geranyl diphosphate + Isopentenyl diphosphate <=> Diphosphate + trans,trans-Farnesyl diphosphate (R02003, EC 2.5.1.10). Catalysed by farnesyl diphosphate synthase: hopB.
(3) trans,trans-Farnesyl diphosphate + Isopentenyl diphosphate <=> Geranylgeranyl diphosphate. Reaction R02061. No gene is listed for this step.

Acylglycerol degradation (module M00098, partly present):
(1) Triacylglycerol <=> 1,2-Diacyl-sn-glycerol. Triacylglycerol + H2O <=> 1,2-Diacyl-sn-glycerol + Fatty acid (R02250, EC 3.1.1.3). Catalysed by triacylglycerol lipase: LEN_3755.
(2) 1,2-Diacyl-sn-glycerol <=> 1-Acylglycerol. 1,2-Diacyl-sn-glycerol + H2O <=> 1-Acylglycerol + Fatty acid (R02687, EC 3.1.1.3). Catalysed by triacylglycerol lipase: LEN_3755.
(3) 1-Acylglycerol <=> Glycerol. Reaction R01351. No gene is listed for this step.

UDP-GalNAcA biosynthesis, UDP-GlcNAc => UDP-GalNAcA (module M01036, partly present):
(1) UDP-N-acetyl-alpha-D-glucosamine <=> UDP-N-acetyl-2-amino-2-deoxy-D-glucuronate. UDP-N-acetyl-alpha-D-glucosamine + 2 NAD+ + H2O <=> UDP-N-acetyl-2-amino-2-deoxy-D-glucuronate + 2 NADH + 2 H+ (R00421, EC 1.1.1.136). Catalysed by UDP-N-acetyl-D-glucosamine/UDP-N-acetyl-D-galactosamine dehydrogenase: wbpA (LEN_2029).
(2) UDP-N-acetyl-2-amino-2-deoxy-D-glucuronate <=> UDP-N-acetyl-D-galactosaminuronic acid. Reaction R08706. No gene is listed for this step.
(3) From the substrate of step 1: UDP-N-acetyl-alpha-D-glucosamine <=> UDP-N-acetyl-D-galactosamine. Reaction R00418. No gene is listed for this step.
(4) UDP-N-acetyl-D-galactosamine <=> UDP-N-acetyl-D-galactosaminuronic acid. UDP-N-acetyl-D-galactosamine + 2 NAD+ + H2O <=> UDP-N-acetyl-D-galactosaminuronic acid + 2 NADH + 2 H+ (R06894, EC 1.1.1.-). Catalysed by UDP-N-acetyl-D-glucosamine/UDP-N-acetyl-D-galactosamine dehydrogenase: wbpA.

Further reactions:
  3-Oxopropanoate <=> 3-Hydroxypropanoate. 3-Hydroxypropanoate + NADP+ <=> 3-Oxopropanoate + NADPH + H+ (R09289, EC 1.1.1.-). Catalysed by 3-hydroxypropanoate dehydrogenase: LEN_4148.
  3-Hydroxypropionyl-CoA <=> Propenoyl-CoA. 3-Hydroxypropionyl-CoA <=> Propenoyl-CoA + H2O (R03045, EC 4.2.1.17). Catalysed by 3-hydroxyacyl-CoA dehydrogenase / enoyl-CoA hydratase / 3-hydroxybutyryl-CoA epimerase: LEN_3265.
  Propenoyl-CoA <=> Propanoyl-CoA. Propanoyl-CoA + NADP+ <=> Propenoyl-CoA + NADPH + H+ (R00919, EC 1.3.1.-). Catalysed by acrylyl-CoA reductase (NADPH): LEN_2297.
  2-Hydroxymuconate semialdehyde <=> 2-Hydroxymuconate. 2-Hydroxymuconate semialdehyde + NAD+ + H2O <=> 2-Hydroxymuconate + NADH + H+ (R02762, EC 1.2.1.85). Catalysed by aminomuconate-semialdehyde/2-hydroxymuconate-6-semialdehyde dehydrogenase: LEN_2363.
  2-Hydroxymuconate <=> gamma-Oxalocrotonate (R03966, EC 5.3.2.6). Catalysed by 4-oxalocrotonate tautomerase: LEN_4545.
  2-Hydroxy-5-methyl-cis,cis-muconic semialdehyde <=> 2-Hydroxy-5-methyl-cis,cis-muconate. 2-Hydroxy-5-methyl-cis,cis-muconic semialdehyde + NAD+ + H2O <=> 2-Hydroxy-5-methyl-cis,cis-muconate + NADH + H+ (R05353, EC 1.2.1.85). Catalysed by aminomuconate-semialdehyde/2-hydroxymuconate-6-semialdehyde dehydrogenase: LEN_2363.
  2-Hydroxy-5-methyl-cis,cis-muconate <=> 2-Oxo-5-methyl-cis-muconate (R05389, EC 5.3.2.6). Catalysed by 4-oxalocrotonate tautomerase: LEN_4545.
  3-Oxo-OPC8-CoA <=> OPC6-CoA. OPC6-CoA + Acetyl-CoA <=> CoA + 3-Oxo-OPC8-CoA (R07891, EC 2.3.1.16). Catalysed by acetyl-CoA acyltransferase: LEN_2116.
  3-Oxo-OPC6-CoA <=> OPC4-CoA. OPC4-CoA + Acetyl-CoA <=> CoA + 3-Oxo-OPC6-CoA (R07895, EC 2.3.1.16). Catalysed by acetyl-CoA acyltransferase: LEN_2116.
  3-Oxo-OPC4-CoA <=> (+)-7-Isojasmonic acid CoA. (+)-7-Isojasmonic acid CoA + Acetyl-CoA <=> CoA + 3-Oxo-OPC4-CoA (R07899, EC 2.3.1.16). Catalysed by acetyl-CoA acyltransferase: LEN_2116.
  Acetoacetyl-CoA <=> (R)-3-Hydroxybutanoyl-CoA. (R)-3-Hydroxybutanoyl-CoA + NADP+ <=> Acetoacetyl-CoA + NADPH + H+ (R01977, EC 1.1.1.36). Catalysed by acetoacetyl-CoA reductase: LEN_0496, LEN_3171, LEN_3173.
  2-Oxoglutarate <=> L-Glutamate. L-Glutamate + NADP+ + H2O <=> 2-Oxoglutarate + Ammonia + NADPH + H+ (R00248, EC 1.4.1.13). Catalysed by glutamate synthase (NADPH) large chain: gltB (LEN_0293); glutamate synthase (NADPH) small chain: gltD (LEN_0292).
  D-Erythrose 4-phosphate + Glycerone phosphate <=> Sedoheptulose 1,7-bisphosphate. Sedoheptulose 1,7-bisphosphate <=> Glycerone phosphate + D-Erythrose 4-phosphate (R01829, EC 4.1.2.13). Catalysed by fructose-bisphosphate aldolase, class I: LEN_3967.
  Cobyrinate <=> Cob(II)yrinate a,c diamide. Cobyrinate + 2 L-Glutamine + 2 ATP + 2 H2O <=> Cob(II)yrinate a,c diamide + 2 L-Glutamate + 2 ADP + 2 Orthophosphate (R05815, EC 6.3.5.11). Catalysed by cobyrinic acid a,c-diamide synthase: cobB (LEN_1112).
  2-Methyl-6-phytylquinol <=> 2,3-Dimethyl-5-phytylquinol. 2-Methyl-6-phytylquinol + S-Adenosyl-L-methionine <=> 2,3-Dimethyl-5-phytylquinol + S-Adenosyl-L-homocysteine (R07501, EC 2.1.1.295). Catalysed by MPBQ/MSBQ methyltransferase: LEN_2498.
  6-Geranylgeranyl-2-methylbenzene-1,4-diol <=> 6-Geranylgeranyl-2,3-dimethylbenzene-1,4-diol. S-Adenosyl-L-methionine + 6-Geranylgeranyl-2-methylbenzene-1,4-diol <=> S-Adenosyl-L-homocysteine + 6-Geranylgeranyl-2,3-dimethylbenzene-1,4-diol (R10710, EC 2.1.1.295). Catalysed by MPBQ/MSBQ methyltransferase: LEN_2498.
  5-Aminopentanoate <=> 5-Oxopentanoate. 5-Aminopentanoate + 2-Oxoglutarate <=> 5-Oxopentanoate + L-Glutamate (R02274, EC 2.6.1.48). Catalysed by 4-aminobutyrate aminotransferase / (S)-3-amino-2-methylpropionate transaminase / 5-aminovalerate transaminase: LEN_0212.
  Glutaryl-CoA <=> Crotonoyl-CoA. Glutaryl-CoA + Electron-transferring flavoprotein <=> Crotonoyl-CoA + Reduced electron-transferring flavoprotein + CO2 (R02488, EC 1.3.8.6). Catalysed by glutaryl-CoA dehydrogenase: LEN_1983.
  Chorismate <=> Isochorismate (R01717, EC 5.4.4.2). Catalysed by isochorismate synthase: entC (LEN_2412).
  1,4-Dihydroxy-2-naphthoyl-CoA <=> 1,4-Dihydroxy-2-naphthoate. 1,4-Dihydroxy-2-naphthoyl-CoA + H2O <=> 1,4-Dihydroxy-2-naphthoate + CoA (R07262, EC 3.1.2.28). Catalysed by 1,4-dihydroxy-2-naphthoyl-CoA hydrolase: LEN_0133.
  L-Lysine <=> D-Lysine (R00460, EC 5.1.1.10). Catalysed by amino-acid racemase: LEN_0069.
  L-2-Aminoadipate 6-semialdehyde <=> L-2-Aminoadipate (R13037). Catalysed by L-aminoadipate-semialdehyde dehydrogenase: LEN_3208.
  Hydrogenobyrinate <=> Hydrogenobyrinate a,c diamide. Hydrogenobyrinate + 2 L-Glutamine + 2 ATP + 2 H2O <=> Hydrogenobyrinate a,c diamide + 2 Orthophosphate + 2 L-Glutamate + 2 ADP (R05224, EC 6.3.5.9). Catalysed by cobyrinic acid a,c-diamide synthase: cobB.
  Hydroxypyruvate <=> D-Glycerate. D-Glycerate + NAD+ <=> Hydroxypyruvate + NADH + H+ (R01388, EC 1.1.1.81). Catalysed by glyoxylate/hydroxypyruvate/2-ketogluconate reductase: LEN_2896.
  2-Phosphoglycolate <=> Glycolate. 2-Phosphoglycolate + H2O <=> Glycolate + Orthophosphate (R01334, EC 3.1.3.18). Catalysed by phosphoglycolate phosphatase: LEN_3974.
  Glycolate + Oxygen <=> Glyoxylate + Hydrogen peroxide (R00475, EC 1.1.3.15). Catalysed by glycolate dehydrogenase iron-sulfur subunit: LEN_0941.
  Hydroxypyruvate <=> D-Glycerate. D-Glycerate + NADP+ <=> Hydroxypyruvate + NADPH + H+ (R01392, EC 1.1.1.79, 1.1.1.81). Catalysed by glyoxylate/hydroxypyruvate/2-ketogluconate reductase: LEN_2896.
  D-Glycerate <=> 3-Phospho-D-glycerate. ATP + D-Glycerate <=> ADP + 3-Phospho-D-glycerate (R01514, EC 2.7.1.31). Catalysed by D-glycerate 3-kinase: LEN_3759.
  D-Ribulose 1-phosphate <=> Glycerone phosphate. D-Ribulose 1-phosphate <=> Glycerone phosphate + Glycolaldehyde (R12696, EC 4.1.2.17). Catalysed by L-fuculose-phosphate aldolase: fucA (LEN_1171).
  Demethylmenaquinol <=> Menaquinol. Demethylmenaquinol + S-Adenosyl-L-methionine <=> Menaquinol + S-Adenosyl-L-homocysteine (R09736, EC 2.1.1.163). Catalysed by demethylmenaquinone methyltransferase / 2-methoxy-6-polyprenyl-1,4-benzoquinol methylase: menG.
  trans-Cinnamate <=> cis-3-(3-Carboxyethenyl)-3,5-cyclohexadiene-1,2-diol. trans-Cinnamate + Oxygen + NADH + H+ <=> cis-3-(3-Carboxyethenyl)-3,5-cyclohexadiene-1,2-diol + NAD+ (R06783, EC 1.14.12.19). Catalysed by 3-phenylpropionate/trans-cinnamate dioxygenase ferredoxin component: hcaC (LEN_3676).
  5-Carboxy-2-pentenoyl-CoA <=> (3S)-3-Hydroxyadipyl-CoA. 5-Carboxy-2-pentenoyl-CoA + H2O <=> (3S)-3-Hydroxyadipyl-CoA (R06942, EC 4.2.1.17). Catalysed by 3-hydroxyacyl-CoA dehydrogenase / enoyl-CoA hydratase / 3-hydroxybutyryl-CoA epimerase: LEN_3265.
  (3S)-3-Hydroxyadipyl-CoA <=> 3-Oxoadipyl-CoA. (3S)-3-Hydroxyadipyl-CoA + NAD+ <=> 3-Oxoadipyl-CoA + NADH + H+ (R06941, EC 1.1.1.35). Catalysed by 3-hydroxyacyl-CoA dehydrogenase / enoyl-CoA hydratase / 3-hydroxybutyryl-CoA epimerase: LEN_3265.
  3-Oxoadipyl-CoA <=> Succinyl-CoA. Succinyl-CoA + Acetyl-CoA <=> CoA + 3-Oxoadipyl-CoA (R00829, EC 2.3.1.16). Catalysed by acetyl-CoA acyltransferase: LEN_2116.
  3,4-Dihydroxy-L-phenylalanine <=> 4,5-seco-Dopa. 3,4-Dihydroxy-L-phenylalanine + Oxygen <=> 4,5-seco-Dopa (R08836, EC 1.13.11.-). Catalysed by 4,5-DOPA dioxygenase extradiol: LEN_3631.
  Coproporphyrin III <=> Fe-coproporphyrin III. Fe-coproporphyrin III + 2 H+ <=> Coproporphyrin III + Fe2+ (R11329, EC 4.99.1.9). Catalysed by protoporphyrin/coproporphyrin ferrochelatase: hemH.
  Oxaloacetate <=> L-Aspartate. L-Aspartate + 2-Oxoglutarate <=> Oxaloacetate + L-Glutamate (R00355, EC 2.6.1.1). Catalysed by aspartate aminotransferase: aspC.
  Pyruvate <=> L-Alanine. L-Alanine + 2-Oxoglutarate <=> Pyruvate + L-Glutamate (R00258, EC 2.6.1.2). Catalysed by alanine-synthesizing transaminase: aspB (LEN_0493).
  Anthraniloyl-CoA <=> 2-Methylquinolin-4-ol. Anthraniloyl-CoA + 2 Malonyl-CoA <=> 2-Methylquinolin-4-ol + 3 CO2 + 3 CoA (R12049, EC 2.3.1.-). Catalysed by acyl carrier protein: LEN_0210, LEN_0461, LEN_0787, LEN_2800, acpP (LEN_3272).
  Indoleglycerol phosphate <=> Indole. Indoleglycerol phosphate <=> Indole + D-Glyceraldehyde 3-phosphate (R02340, EC 4.2.1.20). Catalysed by tryptophan synthase alpha chain: trpA; tryptophan synthase beta chain: trpB.
  Acetate <=> Acetyl-CoA. ATP + Acetate + CoA <=> AMP + Diphosphate + Acetyl-CoA (R00235, EC 6.2.1.1). Catalysed by acetyl-CoA synthetase: acsA (LEN_0371).
  5,10-Methylenetetrahydrofolate <=> 5-Methyltetrahydrofolate. 5-Methyltetrahydrofolate + NAD+ <=> 5,10-Methylenetetrahydrofolate + NADH + H+ (R07168, EC 1.5.1.54). Catalysed by methylenetetrahydrofolate reductase (NADH): metF (LEN_3883).
  L-4-Hydroxyphenylglycine + L-Arginine + L-Serine <=> Nocardicin G. 5 ATP + 3 L-4-Hydroxyphenylglycine + L-Arginine + L-Serine + H2O <=> 5 AMP + 5 Diphosphate + Nocardicin G + L-4-Hydroxyphenylglycyl-L-arginine (R10880). Catalysed by MbtH protein: LEN_2514.
  2-Dehydro-3-deoxy-D-galactonate <=> 2-Dehydro-3-deoxy-6-phospho-D-galactonate. ATP + 2-Dehydro-3-deoxy-D-galactonate <=> ADP + 2-Dehydro-3-deoxy-6-phospho-D-galactonate (R03387, EC 2.7.1.58). Catalysed by 2-dehydro-3-deoxygalactonokinase: LEN_0603.
  Thiamin monophosphate <=> Thiamine. Thiamin monophosphate + H2O <=> Thiamine + Orthophosphate (R02135, EC 3.1.3.1, 3.1.3.100). Catalysed by alkaline phosphatase: LEN_0817, LEN_3513; ribosome biogenesis GTPase / thiamine phosphate phosphatase: engC (LEN_0494).
  Starch <=> Maltodextrin. Starch + n H2O <=> (n+1) Maltodextrin (R11261, EC 3.2.1.68). Catalysed by isoamylase: glgX (LEN_2684).
  L-Threonine <=> 2-Oxobutanoate. L-Threonine <=> 2-Oxobutanoate + Ammonia (R00996, EC 4.3.1.19). Catalysed by threonine dehydratase: LEN_4127; L-serine/L-threonine ammonia-lyase: LEN_2349.
  (Gal)1 (GlcNAc)2 (S)1 <=> (Gal)1 (GlcNAc)1 (S)1. G13074 + H2O <=> G01391 + N-Acetyl-D-glucosamine (R07809, EC 3.2.1.52). Catalysed by hexosaminidase: LEN_2766, LEN_4843.
  (Gal)1 (GlcNAc)2 (S)2 <=> (Gal)1 (GlcNAc)1 (S)1. G13073 + H2O <=> G01391 + N-Acetyl-D-glucosamine 6-sulfate (R07810, EC 3.2.1.52). Catalysed by hexosaminidase: LEN_2766, LEN_4843.
  7,8-Dihydroneopterin 3'-triphosphate <=> 6-Pyruvoyltetrahydropterin. 7,8-Dihydroneopterin 3'-triphosphate <=> 6-Pyruvoyltetrahydropterin + Triphosphate (R04286, EC 4.2.3.12). Catalysed by 6-pyruvoyltetrahydropterin/6-carboxytetrahydropterin synthase: LEN_4226.
  Ammonia <=> L-Glutamine. ATP + L-Glutamate + Ammonia <=> ADP + Orthophosphate + L-Glutamine (R00253, EC 6.3.1.2). Catalysed by glutamine synthetase: glnA (LEN_2141), LEN_4830.
  (2R)-3-Sulfolactate <=> 3-Sulfopyruvate. (2R)-3-Sulfolactate + NAD+ <=> 3-Sulfopyruvate + NADH + H+ (R07136, EC 1.1.1.37). Catalysed by malate dehydrogenase: mdh.
  N-Acetylornithine <=> L-Ornithine. N-Acetylornithine + H2O <=> Acetate + L-Ornithine (R00669, EC 3.5.1.16). Catalysed by acetylornithine deacetylase: LEN_3146.
  L-Arginine <=> L-Ornithine + Urea. L-Arginine + H2O <=> L-Ornithine + Urea (R00551, EC 3.5.3.1). Catalysed by arginase: argI (LEN_0886).
  3-Oxopropanoate <=> Acetyl-CoA. 3-Oxopropanoate + CoA + NAD+ <=> Acetyl-CoA + CO2 + NADH + H+ (R00705, EC 1.2.1.18, 1.2.1.27). Catalysed by malonate-semialdehyde dehydrogenase (acetylating) / methylmalonate-semialdehyde dehydrogenase: iolA (LEN_4356).
  3-Oxopropanoate <=> Acetyl-CoA. 3-Oxopropanoate + CoA + NADP+ <=> Acetyl-CoA + CO2 + NADPH + H+ (R00706, EC 1.2.1.18). Catalysed by malonate-semialdehyde dehydrogenase (acetylating) / methylmalonate-semialdehyde dehydrogenase: iolA.
  O-Phospho-L-homoserine <=> L-Threonine. O-Phospho-L-homoserine + H2O <=> L-Threonine + Orthophosphate (R01466, EC 4.2.3.1). Catalysed by threonine synthase: LEN_4120.
  Acetoacetate <=> (R)-3-Hydroxybutanoate. (R)-3-Hydroxybutanoate + NAD+ <=> Acetoacetate + NADH + H+ (R01361, EC 1.1.1.30). Catalysed by 3-hydroxybutyrate dehydrogenase: bdhA (LEN_3668).
  1-Dephospho-KDO2-lipid A <=> 1-PEtN-KDO2-lipid A. Phosphatidylethanolamine + 1-Dephospho-KDO2-lipid A <=> Diacylglycerol + 1-PEtN-KDO2-lipid A (R12202, EC 2.7.8.43). Catalysed by lipid A ethanolaminephosphotransferase: LEN_4538.
  4'-Dephosphorylated 1-PEtN-KDO-lipid A <=> H. pylori KDO-lipid A. 4'-Dephosphorylated 1-PEtN-KDO-lipid A + H2O <=> H. pylori KDO-lipid A + (R)-3-(Tetradecanoyloxy)hexadecanoic acid (R12204, EC 3.1.1.-). Catalysed by lipid A 3-O-deacylase: LEN_0634.
  L-Serine <=> Pyruvate. L-Serine <=> Pyruvate + Ammonia (R00220, EC 4.3.1.17, 4.3.1.19). Catalysed by L-serine dehydratase: LEN_3780; threonine dehydratase: LEN_4127; L-serine/L-threonine ammonia-lyase: LEN_2349.
  8-Amino-7-(carboxyamino)nonanoate <=> Dethiobiotin. 8-Amino-7-(carboxyamino)nonanoate + ATP <=> Dethiobiotin + ADP + Orthophosphate (R12934, EC 6.3.3.3). Catalysed by dethiobiotin synthetase: bioD.
  S-Adenosyl-L-homocysteine <=> L-Homocysteine. S-Adenosyl-L-homocysteine + H2O <=> Adenosine + L-Homocysteine (R00192, EC 3.13.2.1). Catalysed by adenosylhomocysteinase: sahH (LEN_3875).
  1D-myo-Inositol 3-phosphate <=> myo-Inositol. 1D-myo-Inositol 3-phosphate + H2O <=> myo-Inositol + Orthophosphate (R01187, EC 3.1.3.25). Catalysed by myo-inositol-1(or 4)-monophosphatase: suhB (LEN_1628).
  L-Arginine <=> Agmatine. L-Arginine <=> Agmatine + CO2 (R00566, EC 4.1.1.19). Catalysed by arginine decarboxylase: LEN_4698.
  gamma-L-Glutamylputrescine <=> gamma-Glutamyl-gamma-aminobutyraldehyde. gamma-L-Glutamylputrescine + H2O + Oxygen <=> gamma-Glutamyl-gamma-aminobutyraldehyde + Ammonia + Hydrogen peroxide (R07415, EC 1.4.3.-). Catalysed by gamma-glutamylputrescine oxidase: LEN_2113.
  L-Tyrosine <=> 3,4-Dihydroxy-L-phenylalanine. L-Tyrosine + Oxygen <=> 3,4-Dihydroxy-L-phenylalanine + H2O (R00731, EC 1.14.18.1). Catalysed by tyrosinase: melC2 (LEN_2997).
  (S)-Malate <=> Pyruvate + CO2. (S)-Malate + NADP+ <=> Pyruvate + CO2 + NADPH + H+ (R00216, EC 1.1.1.40). Catalysed by malate dehydrogenase (oxaloacetate-decarboxylating)(NADP+): malS (LEN_0502).
  UDP-alpha-D-galactose <=> UDP-glucose. UDP-glucose <=> UDP-alpha-D-galactose (R00291, EC 5.1.3.2). Catalysed by UDP-glucose 4-epimerase: LEN_1282, LEN_2520.
  2-Oxo-2,3-dihydrofuran-5-acetate <=> 3-Oxoadipate. 2-Oxo-2,3-dihydrofuran-5-acetate + H2O <=> 3-Oxoadipate (R02991, EC 3.1.1.24). Catalysed by 3-oxoadipate enol-lactonase: LEN_4292.
  sn-Glycerol 3-phosphate <=> 1-Acyl-sn-glycerol 3-phosphate. sn-Glycerol 3-phosphate + Acyl-CoA <=> 1-Acyl-sn-glycerol 3-phosphate + CoA (R00851, EC 2.3.1.15). Catalysed by glycerol-3-phosphate O-acyltransferase: LEN_0329.
  1-Acyl-sn-glycerol 3-phosphate <=> Phosphatidate. Phosphatidate + CoA <=> 1-Acyl-sn-glycerol 3-phosphate + Acyl-CoA (R02241, EC 2.3.1.51). Catalysed by 1-acyl-sn-glycerol-3-phosphate acyltransferase: LEN_4839.
  1,2-Diacyl-sn-glycerol <=> Triacylglycerol. Triacylglycerol + CoA <=> 1,2-Diacyl-sn-glycerol + Acyl-CoA (R02251, EC 2.3.1.20). Catalysed by wax synthase / diacylglycerol O-acyltransferase: LEN_2403.
  (S)-1-Pyrroline-5-carboxylate <=> L-Proline. L-Proline + NAD+ <=> (S)-1-Pyrroline-5-carboxylate + NADH + H+ (R01248, EC 1.5.1.2). Catalysed by pyrroline-5-carboxylate reductase: proC.
  3-(Methylthio)propanoyl-CoA <=> 3-(Methylthio)acryloyl-CoA. 3-(Methylthio)propanoyl-CoA + Acceptor <=> 3-(Methylthio)acryloyl-CoA + Reduced acceptor (R11130, EC 1.3.99.41). Catalysed by 3-(methylsulfanyl)propanoyl-CoA dehydrogenase: LEN_1583.
  4-Aminobutanoate <=> Succinate semialdehyde. 4-Aminobutanoate + 2-Oxoglutarate <=> Succinate semialdehyde + L-Glutamate (R01648, EC 2.6.1.19). Catalysed by 4-aminobutyrate aminotransferase / (S)-3-amino-2-methylpropionate transaminase / 5-aminovalerate transaminase: LEN_0212.
  L-Ornithine <=> D-Ornithine (R00672, EC 5.1.1.10). Catalysed by amino-acid racemase: LEN_0069.
  L-Arogenate <=> L-Phenylalanine. L-Arogenate <=> L-Phenylalanine + H2O + CO2 (R00691, EC 4.2.1.51). Catalysed by chorismate mutase / prephenate dehydratase: pheA.
  N-Acetyl-D-glucosamine <=> N-Acetyl-D-glucosamine 6-phosphate. ATP + N-Acetyl-D-glucosamine <=> ADP + N-Acetyl-D-glucosamine 6-phosphate (R01201, EC 2.7.1.59). Catalysed by N-acetylglucosamine kinase: LEN_1457.
